1134454.3 (emmamglass/PATHGENN): C5-Branched dibasic acid metabolism
Organism: Cutibacterium acnes HL096PA1
3 reactions and 3 genes.
The model file names no subsystems; reactions are grouped by the subsystem or pathway that their identifiers have in BiGG, VMH, KEGG or MetaCyc, so a group may be only a fragment of its pathway.
Gene identifiers with a prefix, such as pac:PPA1754, appear to be sequence matches in KEGG and can belong to other species.

- S-Citramalate + Succinyl-CoA <=> L-Citramalyl-CoA + Succinate in the cytosol. Succinyl-CoA:citramalate CoA-transferase (EC 2.8.3.7), encoded by llg:44548918_02119.
- Itaconate + Succinyl-CoA <=> Itaconyl-CoA + Succinate in the cytosol. Succinyl-CoA:citramalate CoA-transferase (EC 2.8.3.20, 2.8.3.7), encoded by llg:44548918_02119.
- ATP + CoA + Itaconate <=> ADP + Phosphate + Itaconyl-CoA in the cytosol. Itaconate--CoA ligase (ADP-forming) (EC 6.2.1.5), encoded by pac:PPA1754 or pak:HMPREF0675_4811.

Genes: llg:44548918_02119, pac:PPA1754, pak:HMPREF0675_4811